Folate Metabolism in an organism or community that the file does not name
Subsystem of iSynCJ816_notyet (hongzhonglu/AlphaGEM), a genome-scale metabolic model of an organism or community that the file does not name. It holds 13 reactions and 10 genes.
The model file names no subsystems; reactions are grouped by the subsystem or pathway that their identifiers have in BiGG, VMH, KEGG or MetaCyc, so a group may be only a fragment of its pathway.

reaction | equation | compartment | EC | gene rule | PMID
2-amino-4-hydroxy-6-hydroxymethyldihydropteridine diphosphokinase | 2 Amino 4 hydroxy 6 hydroxymethyl 7 8 dihydropteridine C7H9N5O2 + ATP C10H12N5O13P3 -> 2 Amino 4 hydroxy 6 hydroxymethyl 7 8 dihydropteridine diphosphate C7H8N5O8P2 + AMP C10H12N5O7P + H+ | cytosol | - | SGL_RS02755 | -
Dihydropteroate synthase | 2 Amino 4 hydroxy 6 hydroxymethyl 7 8 dihydropteridine diphosphate C7H8N5O8P2 + 4-Aminobenzoate -> Dihydropteroate + Diphosphate | cytosol | 2.5.1.15 | folP [SGL_RS05470] | -
5,10-methylenetetrahydrofolate reductase (NADH) | 2 H+ + 5,10-Methylenetetrahydrofolate + NADH -> 5-Methyltetrahydrofolate + NAD+ | cytosol | 1.5.1.20 | SGL_RS07805 | -
5 10 methylenetetrahydrofolatereductase  NADPH | 2 H+ + 5,10-Methylenetetrahydrofolate + NADPH -> 5-Methyltetrahydrofolate + NADP+ | cytosol | 1.5.1.20 | SGL_RS07805 | -
5 formethyltetrahydrofolate cyclo ligase | 5-Formyltetrahydrofolate + ATP C10H12N5O13P3 -> ADP C10H12N5O10P2 + 5,10-Methenyltetrahydrofolate + Phosphate | cytosol | 6.3.3.2 | SGL_RS04360 | -
Aminomethyltransferase | 5-Formyltetrahydrofolate + H+ <-> H2O + 5,10-Methenyltetrahydrofolate | cytosol | 2.1.2.10 | gcvT [SGL_RS12745] | -
Methenyltetrahydrofolate cyclohydrolase | H2O + 5,10-Methenyltetrahydrofolate <-> 10-Formyltetrahydrofolate + H+ | cytosol | 3.5.4.9, 1.5.1.15 | folD [SGL_RS13155] | -
Formyltetrahydrofolate deformylase | 10-Formyltetrahydrofolate + H2O -> Formate + H+ + 5,6,7,8-Tetrahydrofolate | cytosol | 3.5.1.10 | purU [SGL_RS13830] | -
Formate-tetrahydrofolate ligase | ATP C10H12N5O13P3 + Formate + 5,6,7,8-Tetrahydrofolate -> 10-Formyltetrahydrofolate + ADP C10H12N5O10P2 + Phosphate | cytosol | 6.3.4.3 | - | -
TetrahydrofolateL glutamate gamma ligase  ADP forming | ATP C10H12N5O13P3 + L-Glutamate + 5,6,7,8-Tetrahydrofolate <-> ADP C10H12N5O10P2 + H+ + Phosphate + Tetrahydrofolyl Glu 2 C24H27N8O9 | cytosol | 6.3.2.17 | SGL_RS08710 | -
Methylenetetrahydrofolate dehydrogenase  NAD | 5,10-Methylenetetrahydrofolate + NAD+ -> 5,10-Methenyltetrahydrofolate + NADH | cytosol | 1.5.1.15 | SGL_RS12965 | -
Glycolaldehyde dehydrogenase | Glycolaldehyde + H2O + NAD+ -> Glycolate C2H3O3 + 2 H+ + NADH | cytosol | 1.2.1.21 | SGL_RS15360 | -
Methylenetetrahydrofolate dehydrogenase (NADP) | 5,10-Methylenetetrahydrofolate + NADP+ -> 5,10-Methenyltetrahydrofolate + NADPH | cytosol | 1.5.1.5 | folD [SGL_RS13155] | -

Genes: SGL_RS02755, SGL_RS07805, SGL_RS04360, gcvT, SGL_RS12965, SGL_RS08710, SGL_RS15360, folP, purU, folD